One subsystem of AGORA2 Escherichia coli FDA506, a genome-scale metabolic model of Escherichia coli FDA506, version 2.01: 132 reactions and 13 genes.

reaction | equation | compartment | EC | gene rule | PMID
10-methyl-trans-undec-2-enoyl-ACPNAD+ oxidoreductase (A-specific) | 10-methyl-trans-undec-2-enoyl-ACP + H+ + NADH -> 10-methyl-undecanoyl-ACP + NAD+ | cytosol | 1.3.1.9 | BE93_RS14090 | -
10-methyl-undecanoyl-ACPmalonyl-[acyl-carrier-protein] C-acyltransferase (decarboxylating) | 10-methyl-undecanoyl-ACP + H+ + Malonyl-[acyl-carrier protein] -> 12-methyl-3-oxo-tridecanoyl-ACP + acyl carrier protein + CO2 | cytosol | 2.3.1.41 | BE93_RS15835 and (BE93_RS15815 or BE93_RS16590) | -
12-methyl-3-oxo-tridecanoyl-ACPNADP+ oxidoreductase | 12-methyl-3-oxo-tridecanoyl-ACP + H+ + NADPH <-> 12-methyl-3-hydroxy-tridecanoyl-ACP + NADP+ | cytosol | 1.1.1.100 | BE93_RS15825 or BE93_RS16610 | -
Fatty-acyl-ACP synthase (n-C14:0ACP), reversed | acyl carrier protein + CO2 + H2O + Myristoyl-ACP (n-C14:0ACP) + 2 NADP+ -> Dodecanoyl-ACP (n-C12:0ACP) + 3 H+ + Malonyl-[acyl-carrier protein] + 2 NADPH | cytosol | - | - | -
3-oxoacyl-[acyl-carrier-protein] synthase (n-C14:0) | Dodecanoyl-ACP (n-C12:0ACP) + H+ + Malonyl-[acyl-carrier protein] -> 3-Oxotetradecanoyl-[acyl-carrier protein] + acyl carrier protein + CO2 | cytosol | 2.3.1.41 | (BE93_RS15835 and (BE93_RS16590 or BE93_RS15815)) or BE93_RS08410 | -
3-oxoacyl-[acyl-carrier-protein] reductase (n-C14:0) | 3-Oxotetradecanoyl-[acyl-carrier protein] + H+ + NADPH <-> (R)-3-Hydroxytetradecanoyl-[acyl-carrier protein] + NADP+ | cytosol | 1.1.1.100 | BE93_RS16610 or BE93_RS15825 | -
3-hydroxyacyl-[acyl-carrier-protein] dehydratase (n-C14:0) | (R)-3-Hydroxytetradecanoyl-[acyl-carrier protein] -> H2O + trans-Tetradec-2-enoyl-[acyl-carrier protein] | cytosol | 4.2.1.59 | - | -
enoyl-[acyl-carrier-protein] reductase (NADH) (n-C14:0) | H+ + NADH + trans-Tetradec-2-enoyl-[acyl-carrier protein] -> Myristoyl-ACP (n-C14:0ACP) + NAD+ | cytosol | 1.3.1.9 | BE93_RS14090 | -
3-oxoacyl-[acyl-carrier-protein] synthase (n-C16:0) | H+ + Malonyl-[acyl-carrier protein] + Myristoyl-ACP (n-C14:0ACP) -> 3-Oxohexadecanoyl-[acyl-carrier protein] + acyl carrier protein + CO2 | cytosol | 2.3.1.41 | (BE93_RS15835 and (BE93_RS16590 or BE93_RS15815)) or BE93_RS08410 | -
3-oxoacyl-[acyl-carrier-protein] reductase (n-C16:0) | 3-Oxohexadecanoyl-[acyl-carrier protein] + H+ + NADPH <-> R-3-hydroxypalmitoyl-[acyl-carrier protein] + NADP+ | cytosol | 1.1.1.100 | BE93_RS16610 or BE93_RS15825 | -
3-hydroxyacyl-[acyl-carrier-protein] dehydratase (n-C16:0) | R-3-hydroxypalmitoyl-[acyl-carrier protein] -> H2O + trans-Hexadec-2-enoyl-[acyl-carrier protein] | cytosol | 4.2.1.59 | - | -
enoyl-[acyl-carrier-protein] reductase (NADH) (n-C16:0) | H+ + NADH + trans-Hexadec-2-enoyl-[acyl-carrier protein] -> NAD+ + Palmitoyl-ACP (n-C16:0ACP) | cytosol | 1.3.1.9 | BE93_RS14090 | -
3-oxoacyl-[acyl-carrier-protein] synthase (n-C18:0) | H+ + Malonyl-[acyl-carrier protein] + Palmitoyl-ACP (n-C16:0ACP) -> 3-Oxooctadecanoyl-[acyl-carrier protein] + acyl carrier protein + CO2 | cytosol | 2.3.1.41 | BE93_RS15835 and (BE93_RS16590 or BE93_RS15815) | -
3-oxoacyl-[acyl-carrier-protein] reductase (n-C18:0) | 3-Oxooctadecanoyl-[acyl-carrier protein] + H+ + NADPH <-> (R)-3-Hydroxyoctadecanoyl-[acyl-carrier protein] + NADP+ | cytosol | 1.1.1.100 | BE93_RS15825 or BE93_RS16610 | -
3-hydroxyacyl-[acyl-carrier-protein] dehydratase (n-C18:0) | (R)-3-Hydroxyoctadecanoyl-[acyl-carrier protein] -> H2O + trans-octadec-2-enoyl-[acyl-carrier protein] | cytosol | 4.2.1.59 | - | -
enoyl-[acyl-carrier-protein] reductase (NADH) (n-C18:0) | H+ + NADH + trans-octadec-2-enoyl-[acyl-carrier protein] -> NAD+ + Octadecanoyl-ACP (n-C18:0ACP) | cytosol | 1.3.1.9 | BE93_RS14090 | -
3-oxoacyl-[acyl-carrier-protein] synthase (n-C10:0) | H+ + Malonyl-[acyl-carrier protein] + Octanoyl-ACP (n-C8:0ACP) -> 3-Oxodecanoyl-[acyl-carrier protein] + acyl carrier protein + CO2 | cytosol | 2.3.1.41 | ((BE93_RS15815 or BE93_RS16590) and BE93_RS15835) or BE93_RS08410 | -
3-oxoacyl-[acyl-carrier-protein] reductase (n-C10:0) | 3-Oxodecanoyl-[acyl-carrier protein] + H+ + NADPH <-> (R)-3-Hydroxydecanoyl-[acyl-carrier protein] + NADP+ | cytosol | 1.1.1.100 | BE93_RS15825 or BE93_RS16610 | -
3-hydroxyacyl-[acyl-carrier-protein] dehydratase (n-C10:0) | (R)-3-Hydroxydecanoyl-[acyl-carrier protein] -> H2O + trans-Dec-2-enoyl-[acyl-carrier protein] | cytosol | 4.2.1.59 | - | -
enoyl-[acyl-carrier-protein] reductase (NADH) (n-C10:0) | H+ + NADH + trans-Dec-2-enoyl-[acyl-carrier protein] -> Decanoyl-ACP (n-C10:0ACP) + NAD+ | cytosol | 1.3.1.9 | BE93_RS14090 | -
3-oxoacyl-[acyl-carrier-protein] synthase (n-C12:0) | Decanoyl-ACP (n-C10:0ACP) + H+ + Malonyl-[acyl-carrier protein] -> 3-Oxododecanoyl-[acyl-carrier protein] + acyl carrier protein + CO2 | cytosol | 2.3.1.41 | (BE93_RS15835 and (BE93_RS16590 or BE93_RS15815)) or BE93_RS08410 | -
3-oxoacyl-[acyl-carrier-protein] reductase (n-C12:0) | 3-Oxododecanoyl-[acyl-carrier protein] + H+ + NADPH <-> (R)-3-Hydroxydodecanoyl-[acyl-carrier protein] + NADP+ | cytosol | 1.1.1.100 | BE93_RS15825 or BE93_RS16610 | -
3-hydroxyacyl-[acyl-carrier-protein] dehydratase (n-C12:0) | (R)-3-Hydroxydodecanoyl-[acyl-carrier protein] -> H2O + trans-Dodec-2-enoyl-[acyl-carrier protein] | cytosol | 4.2.1.59 | - | -
enoyl-[acyl-carrier-protein] reductase (NADH) (n-C12:0) | H+ + NADH + trans-Dodec-2-enoyl-[acyl-carrier protein] -> Dodecanoyl-ACP (n-C12:0ACP) + NAD+ | cytosol | 1.3.1.9 | BE93_RS14090 | -
10-methyl-dodecanoyl-ACPmalonyl-[acyl-carrier-protein] C-acyltransferase (decarboxylating) | 10-methyl-dodecanoyl-ACP + H+ + Malonyl-[acyl-carrier protein] -> 12-methyl-3-oxo-tetra-decanoyl-ACP + acyl carrier protein + CO2 | cytosol | 2.3.1.41 | BE93_RS15835 and (BE93_RS16590 or BE93_RS15815) | -
12-methyl-3-oxo-tetra-decanoyl-ACPNADP+ oxidoreductase | 12-methyl-3-oxo-tetra-decanoyl-ACP + H+ + NADPH <-> 12-methyl-3-hydroxy-tetra-decanoyl-ACP + NADP+ | cytosol | 1.1.1.100 | BE93_RS15825 or BE93_RS16610 | -
12-methyl-3-hydroxy-tetra-decanoyl-ACP hydro-lyase | 12-methyl-3-hydroxy-tetra-decanoyl-ACP -> 12-methyl-trans-tetra-dec-2-enoyl-ACP + H2O | cytosol | 4.2.1.59 | - | -
12-methyl-trans-tetra-dec-2-enoyl-ACPNAD+ oxidoreductase (A-specific) | 12-methyl-trans-tetra-dec-2-enoyl-ACP + H+ + NADH -> 12-methyl-tetra-decanoyl-ACP + NAD+ | cytosol | 1.3.1.9 | BE93_RS14090 | -
12-methyl-tetra-decanoyl-ACPmalonyl-[acyl-carrier-protein] C-acyltransferase (decarboxylating) | 12-methyl-tetra-decanoyl-ACP + H+ + Malonyl-[acyl-carrier protein] -> 14-methyl-3-oxo-hexa-decanoyl-ACP + acyl carrier protein + CO2 | cytosol | 2.3.1.41 | BE93_RS15835 and (BE93_RS15815 or BE93_RS16590) | -
14-methyl-3-oxo-hexa-decanoyl-ACPNADP+ oxidoreductase | 14-methyl-3-oxo-hexa-decanoyl-ACP + H+ + NADPH <-> 14-methyl-3-hydroxy-hexa-decanoyl-ACP + NADP+ | cytosol | 1.1.1.100 | BE93_RS15825 or BE93_RS16610 | -
14-methyl-3-hydroxy-hexa-decanoyl-ACP hydro-lyase | 14-methyl-3-hydroxy-hexa-decanoyl-ACP -> 14-methyl-trans-hexa-dec-2-enoyl-ACP + H2O | cytosol | 4.2.1.59 | - | -
14-methyl-trans-hexa-dec-2-enoyl-ACPNAD+ oxidoreductase (A-specific) | 14-methyl-trans-hexa-dec-2-enoyl-ACP + H+ + NADH -> 14-methyl-hexa-decanoyl-ACP + NAD+ | cytosol | 1.3.1.9 | BE93_RS14090 | -
11-methyl-dodecanoyl-ACPmalonyl-[acyl-carrier-protein] C-acyltransferase (decarboxylating) | 11-methyl-dodecanoyl-ACP + H+ + Malonyl-[acyl-carrier protein] -> 13-methyl-3-oxo-tetra-decanoyl-ACP + acyl carrier protein + CO2 | cytosol | 2.3.1.41 | BE93_RS15835 and (BE93_RS15815 or BE93_RS16590) | -
13-methyl-3-oxo-tetra-decanoyl-ACPNADP+ oxidoreductase | 13-methyl-3-oxo-tetra-decanoyl-ACP + H+ + NADPH <-> 13-methyl-3-hydroxy-tetra-decanoyl-ACP + NADP+ | cytosol | 1.1.1.100 | BE93_RS15825 or BE93_RS16610 | -
13-methyl-3-hydroxy-tetra-decanoyl-ACP hydro-lyase | 13-methyl-3-hydroxy-tetra-decanoyl-ACP -> 13-methyl-trans-tetra-dec-2-enoyl-ACP + H2O | cytosol | 4.2.1.59 | - | -
13-methyl-trans-tetra-dec-2-enoyl-ACPNAD+ oxidoreductase (A-specific) | 13-methyl-trans-tetra-dec-2-enoyl-ACP + H+ + NADH -> 13-methyl-tetra-decanoyl-ACP + NAD+ | cytosol | 1.3.1.9 | BE93_RS14090 | -
13-methyl-tetra-decanoyl-ACPmalonyl-[acyl-carrier-protein] C-acyltransferase (decarboxylating) | 13-methyl-tetra-decanoyl-ACP + H+ + Malonyl-[acyl-carrier protein] -> 15-methyl-3-oxo-hexa-decanoyl-ACP + acyl carrier protein + CO2 | cytosol | 2.3.1.41 | (BE93_RS15815 or BE93_RS16590) and BE93_RS15835 | -
15-methyl-3-oxo-hexa-decanoyl-ACPNADP+ oxidoreductase | 15-methyl-3-oxo-hexa-decanoyl-ACP + H+ + NADPH <-> 15-methyl-3-hydroxy-hexa-decanoyl-ACP + NADP+ | cytosol | 1.1.1.100 | BE93_RS16610 or BE93_RS15825 | -
15-methyl-3-hydroxy-hexa-decanoyl-ACP hydro-lyase | 15-methyl-3-hydroxy-hexa-decanoyl-ACP -> 15-methyl-trans-hexa-dec-2-enoyl-ACP + H2O | cytosol | 4.2.1.59 | - | -
15-methyl-trans-hexa-dec-2-enoyl-ACPNAD+ oxidoreductase (A-specific) | 15-methyl-trans-hexa-dec-2-enoyl-ACP + H+ + NADH -> 15-methyl-hexa-decanoyl-ACP + NAD+ | cytosol | 1.3.1.9 | BE93_RS14090 | -
12-methyl-tridecanoyl-ACPmalonyl-[acyl-carrier-protein] C-acyltransferase (decarboxylating) | 12-methyl-tridecanoyl-ACP + H+ + Malonyl-[acyl-carrier protein] -> 14-methyl-3-oxo-pentadecanoyl-ACP + acyl carrier protein + CO2 | cytosol | 2.3.1.41 | (BE93_RS15815 or BE93_RS16590) and BE93_RS15835 | -
14-methyl-3-oxo-pentadecanoyl-ACPNADP+ oxidoreductase | 14-methyl-3-oxo-pentadecanoyl-ACP + H+ + NADPH <-> 14-methyl-3-hydroxy-pentadecanoyl-ACP + NADP+ | cytosol | 1.1.1.100 | BE93_RS15825 or BE93_RS16610 | -
2-methylpropionyl-ACPmalonyl-[acyl-carrier-protein] C-acyltransferase (decarboxylating) | 2-methylpropionyl-ACP,isobutyryl-ACP + H+ + Malonyl-[acyl-carrier protein] -> 4-methyl-3-oxo-pentanoyl-ACP + acyl carrier protein + CO2 | cytosol | 2.3.1.41 | BE93_RS15835 and (BE93_RS16590 or BE93_RS15815) | -
4-methyl-3-oxo-pentanoyl-ACPNADP+ oxidoreductase | 4-methyl-3-oxo-pentanoyl-ACP + H+ + NADPH <-> 4-methyl-3-hydroxy-pentanoyl-ACP + NADP+ | cytosol | 1.1.1.100 | BE93_RS15825 or BE93_RS16610 | -
3-methylbutanoyl-ACPmalonyl-[acyl-carrier-protein] C-acyltransferase (decarboxylating) | 3-methylbutanoyl-ACP,isovaleryl-ACP + H+ + Malonyl-[acyl-carrier protein] -> 5-methyl-3-oxo-hexanoyl-ACP + acyl carrier protein + CO2 | cytosol | 2.3.1.41 | (BE93_RS15815 or BE93_RS16590) and BE93_RS15835 | -
5-methyl-3-oxo-hexanoyl-ACPNADP+ oxidoreductase | 5-methyl-3-oxo-hexanoyl-ACP + H+ + NADPH <-> 5-methyl-3-hydroxy-hexanoyl-ACP + NADP+ | cytosol | 1.1.1.100 | BE93_RS15825 or BE93_RS16610 | -
5-methyl-3-hydroxy-hexanoyl-ACP hydro-lyase | 5-methyl-3-hydroxy-hexanoyl-ACP -> 5-methyl-trans-hex-2-enoyl-ACP + H2O | cytosol | 4.2.1.59 | - | -
5-methyl-trans-hex-2-enoyl-ACPNAD+ oxidoreductase (A-specific) | 5-methyl-trans-hex-2-enoyl-ACP + H+ + NADH -> 5-methyl-hexanoyl-ACP + NAD+ | cytosol | 1.3.1.9 | BE93_RS14090 | -
5-methyl-hexanoyl-ACPmalonyl-[acyl-carrier-protein] C-acyltransferase (decarboxylating) | 5-methyl-hexanoyl-ACP + H+ + Malonyl-[acyl-carrier protein] -> 7-methyl-3-oxo-octanoyl-ACP + acyl carrier protein + CO2 | cytosol | 2.3.1.41 | (BE93_RS15815 or BE93_RS16590) and BE93_RS15835 | -
7-methyl-3-oxo-octanoyl-ACPNADP+ oxidoreductase | 7-methyl-3-oxo-octanoyl-ACP + H+ + NADPH <-> 7-methyl-3-hydroxy-octanoyl-ACP + NADP+ | cytosol | 1.1.1.100 | BE93_RS16610 or BE93_RS15825 | -
7-methyl-3-hydroxy-octanoyl-ACP hydro-lyase | 7-methyl-3-hydroxy-octanoyl-ACP -> 7-methyl-trans-oct-2-enoyl-ACP + H2O | cytosol | 4.2.1.59 | - | -
7-methyl-trans-oct-2-enoyl-ACPNAD+ oxidoreductase (A-specific) | 7-methyl-trans-oct-2-enoyl-ACP + H+ + NADH -> 7-methyl-octanoyl-ACP + NAD+ | cytosol | 1.3.1.9 | BE93_RS14090 | -
7-methyl-octanoyl-ACPmalonyl-[acyl-carrier-protein] C-acyltransferase (decarboxylating) | 7-methyl-octanoyl-ACP + H+ + Malonyl-[acyl-carrier protein] -> 9-methyl-3-oxo-decanoyl-ACP + acyl carrier protein + CO2 | cytosol | 2.3.1.41 | BE93_RS15835 and (BE93_RS15815 or BE93_RS16590) | -
9-methyl-3-oxo-decanoyl-ACPNADP+ oxidoreductase | 9-methyl-3-oxo-decanoyl-ACP + H+ + NADPH <-> 9-methyl-3-hydroxy-decanoyl-ACP + NADP+ | cytosol | 1.1.1.100 | BE93_RS16610 or BE93_RS15825 | -
9-methyl-3-hydroxy-decanoyl-ACP hydro-lyase | 9-methyl-3-hydroxy-decanoyl-ACP -> 9-methyl-trans-dec-2-enoyl-ACP + H2O | cytosol | 4.2.1.59 | - | -
9-methyl-trans-dec-2-enoyl-ACPNAD+ oxidoreductase (A-specific) | 9-methyl-trans-dec-2-enoyl-ACP + H+ + NADH -> 9-methyl-decanoyl-ACP + NAD+ | cytosol | 1.3.1.9 | BE93_RS14090 | -
9-methyl-decanoyl-ACPmalonyl-[acyl-carrier-protein] C-acyltransferase (decarboxylating) | 9-methyl-decanoyl-ACP + H+ + Malonyl-[acyl-carrier protein] -> 11-methyl-3-oxo-dodecanoyl-ACP + acyl carrier protein + CO2 | cytosol | 2.3.1.41 | (BE93_RS16590 or BE93_RS15815) and BE93_RS15835 | -
11-methyl-3-oxo-dodecanoyl-ACPNADP+ oxidoreductase | 11-methyl-3-oxo-dodecanoyl-ACP + H+ + NADPH <-> 11-methyl-3-hydroxy-dodecanoyl-ACP + NADP+ | cytosol | 1.1.1.100 | BE93_RS16610 or BE93_RS15825 | -
11-methyl-3-hydroxy-dodecanoyl-ACP hydro-lyase | 11-methyl-3-hydroxy-dodecanoyl-ACP -> 11-methyl-trans-dodec-2-enoyl-ACP + H2O | cytosol | 4.2.1.59 | - | -
11-methyl-trans-dodec-2-enoyl-ACPNAD+ oxidoreductase (A-specific) | 11-methyl-trans-dodec-2-enoyl-ACP + H+ + NADH -> 11-methyl-dodecanoyl-ACP + NAD+ | cytosol | 1.3.1.9 | BE93_RS14090 | -
4-methyl-3-oxo-hexanoyl-ACPmalonyl-[acyl-carrier-protein] C-acyltransferase (decarboxylating) | 2-methylbutanoyl-ACP,2-methylbutyryl-ACP + H+ + Malonyl-[acyl-carrier protein] -> 4-methyl-3-oxo-hexanoyl-ACP + acyl carrier protein + CO2 | cytosol | 2.3.1.41 | (BE93_RS16590 or BE93_RS15815) and BE93_RS15835 | -
4-methyl-3-oxo-hexanoyl-ACPNADP+ oxidoreductase | 4-methyl-3-oxo-hexanoyl-ACP + H+ + NADPH <-> 4-methyl-3-hydroxy-hexanoyl-ACP + NADP+ | cytosol | 1.1.1.100 | BE93_RS15825 or BE93_RS16610 | -
4-methyl-3-hydroxy-hexanoyl-ACP hydro-lyase | 4-methyl-3-hydroxy-hexanoyl-ACP -> 4-methyl-trans-hex-2-enoyl-ACP + H2O | cytosol | 4.2.1.59 | - | -
4-methyl-trans-hex-2-enoyl-ACPNAD+ oxidoreductase (A-specific) | 4-methyl-trans-hex-2-enoyl-ACP + H+ + NADH -> 4-methyl-hexanoyl-ACP + NAD+ | cytosol | 1.3.1.9 | BE93_RS14090 | -
4-methyl-hexanoyl-ACPmalonyl-[acyl-carrier-protein] C-acyltransferase (decarboxylating) | 4-methyl-hexanoyl-ACP + H+ + Malonyl-[acyl-carrier protein] -> 6-methyl-3-oxo-octanoyl-ACP + acyl carrier protein + CO2 | cytosol | 2.3.1.41 | BE93_RS15835 and (BE93_RS16590 or BE93_RS15815) | -
6-methyl-3-oxo-octanoyl-ACPNADP+ oxidoreductase | 6-methyl-3-oxo-octanoyl-ACP + H+ + NADPH <-> 6-methyl-3-hydroxy-octanoyl-ACP + NADP+ | cytosol | 1.1.1.100 | BE93_RS16610 or BE93_RS15825 | -
6-methyl-3-hydroxy-octanoyl-ACP hydro-lyase | 6-methyl-3-hydroxy-octanoyl-ACP -> 6-methyl-trans-oct-2-enoyl-ACP + H2O | cytosol | 4.2.1.59 | - | -
6-methyl-trans-oct-2-enoyl-ACPNAD+ oxidoreductase (A-specific) | 6-methyl-trans-oct-2-enoyl-ACP + H+ + NADH -> 6-methyl-octanoyl-ACP + NAD+ | cytosol | 1.3.1.9 | BE93_RS14090 | -
6-methyl-octanoyl-ACPmalonyl-[acyl-carrier-protein] C-acyltransferase (decarboxylating) | 6-methyl-octanoyl-ACP + H+ + Malonyl-[acyl-carrier protein] -> 8-methyl-3-oxo-decanoyl-ACP + acyl carrier protein + CO2 | cytosol | 2.3.1.41 | (BE93_RS16590 or BE93_RS15815) and BE93_RS15835 | -
8-methyl-3-oxo-decanoyl-ACPNADP+ oxidoreductase | 8-methyl-3-oxo-decanoyl-ACP + H+ + NADPH <-> 8-methyl-3-hydroxy-decanoyl-ACP + NADP+ | cytosol | 1.1.1.100 | BE93_RS15825 or BE93_RS16610 | -
8-methyl-3-hydroxy-decanoyl-ACP hydro-lyase | 8-methyl-3-hydroxy-decanoyl-ACP -> 8-methyl-trans-dec-2-enoyl-ACP + H2O | cytosol | 4.2.1.59 | - | -
8-methyl-trans-dec-2-enoyl-ACPNAD+ oxidoreductase (A-specific) | 8-methyl-trans-dec-2-enoyl-ACP + H+ + NADH -> 8-methyl-decanoyl-ACP + NAD+ | cytosol | 1.3.1.9 | BE93_RS14090 | -
8-methyl-decanoyl-ACPmalonyl-[acyl-carrier-protein] C-acyltransferase (decarboxylating) | 8-methyl-decanoyl-ACP + H+ + Malonyl-[acyl-carrier protein] -> 10-methyl-3-oxo-dodecanoyl-ACP + acyl carrier protein + CO2 | cytosol | 2.3.1.41 | BE93_RS15835 and (BE93_RS16590 or BE93_RS15815) | -
10-methyl-3-oxo-dodecanoyl-ACPNADP+ oxidoreductase | 10-methyl-3-oxo-dodecanoyl-ACP + H+ + NADPH <-> 10-methyl-3-hydroxy-dodecanoyl-ACP + NADP+ | cytosol | 1.1.1.100 | BE93_RS15825 or BE93_RS16610 | -
10-methyl-3-hydroxy-dodecanoyl-ACP hydro-lyase | 10-methyl-3-hydroxy-dodecanoyl-ACP -> 10-methyl-trans-dodec-2-enoyl-ACP + H2O | cytosol | 4.2.1.59 | - | -
10-methyl-trans-dodec-2-enoyl-ACPNAD+ oxidoreductase (A-specific) | 10-methyl-trans-dodec-2-enoyl-ACP + H+ + NADH -> 10-methyl-dodecanoyl-ACP + NAD+ | cytosol | 1.3.1.9 | BE93_RS14090 | -
4-methyl-pentanoyl-ACPmalonyl-[acyl-carrier-protein] C-acyltransferase (decarboxylating) | 4-methyl-pentanoyl-ACP + H+ + Malonyl-[acyl-carrier protein] -> 6-methyl-3-oxo-heptanoyl-ACP + acyl carrier protein + CO2 | cytosol | 2.3.1.41 | (BE93_RS16590 or BE93_RS15815) and BE93_RS15835 | -
6-methyl-3-oxo-heptanoyl-ACPNADP+ oxidoreductase | 6-methyl-3-oxo-heptanoyl-ACP + H+ + NADPH <-> 6-methyl-3-hydroxy-heptanoyl-ACP + NADP+ | cytosol | 1.1.1.100 | BE93_RS16610 or BE93_RS15825 | -
3-oxoacyl-[acyl-carrier-protein] synthase (n-C6:0) | Butyryl-ACP (n-C4:0ACP) + H+ + Malonyl-[acyl-carrier protein] -> 3-Oxohexanoyl-[acyl-carrier protein] + acyl carrier protein + CO2 | cytosol | 2.3.1.41 | ((BE93_RS16590 or BE93_RS15815) and BE93_RS15835) or BE93_RS08410 | -
3-oxoacyl-[acyl-carrier-protein] reductase (n-C6:0) | 3-Oxohexanoyl-[acyl-carrier protein] + H+ + NADPH <-> (R)-3-Hydroxyhexanoyl-[acyl-carrier protein] + NADP+ | cytosol | 1.1.1.100 | BE93_RS15825 or BE93_RS16610 | -
3-hydroxyacyl-[acyl-carrier-protein] dehydratase (n-C6:0) | (R)-3-Hydroxyhexanoyl-[acyl-carrier protein] -> H2O + trans-Hex-2-enoyl-[acyl-carrier protein] | cytosol | 4.2.1.59 | - | -
enoyl-[acyl-carrier-protein] reductase (NADH) (n-C6:0) | H+ + NADH + trans-Hex-2-enoyl-[acyl-carrier protein] -> Hexanoyl-ACP (n-C6:0ACP) + NAD+ | cytosol | 1.3.1.9 | BE93_RS14090 | -
3-oxoacyl-[acyl-carrier-protein] synthase (n-C8:0) | H+ + Hexanoyl-ACP (n-C6:0ACP) + Malonyl-[acyl-carrier protein] -> 3-Oxooctanoyl-[acyl-carrier protein] + acyl carrier protein + CO2 | cytosol | 2.3.1.41 | ((BE93_RS15815 or BE93_RS16590) and BE93_RS15835) or BE93_RS08410 | -
3-oxoacyl-[acyl-carrier-protein] reductase (n-C8:0) | 3-Oxooctanoyl-[acyl-carrier protein] + H+ + NADPH <-> (R)-3-Hydroxyoctanoyl-[acyl-carrier protein] + NADP+ | cytosol | 1.1.1.100 | BE93_RS16610 or BE93_RS15825 | -
3-hydroxyacyl-[acyl-carrier-protein] dehydratase (n-C8:0) | (R)-3-Hydroxyoctanoyl-[acyl-carrier protein] -> H2O + trans-Oct-2-enoyl-[acyl-carrier protein] | cytosol | 4.2.1.59 | - | -
enoyl-[acyl-carrier-protein] reductase (NADH) (n-C8:0) | H+ + NADH + trans-Oct-2-enoyl-[acyl-carrier protein] -> NAD+ + Octanoyl-ACP (n-C8:0ACP) | cytosol | 1.3.1.9 | BE93_RS14090 | -
6-methyl-heptanoyl-ACPmalonyl-[acyl-carrier-protein] C-acyltransferase (decarboxylating) | 6-methyl-heptanoyl-ACP + H+ + Malonyl-[acyl-carrier protein] -> 8-methyl-3-oxo-nonanoyl-ACP + acyl carrier protein + CO2 | cytosol | 2.3.1.41 | (BE93_RS16590 or BE93_RS15815) and BE93_RS15835 | -
8-methyl-3-oxo-nonanoyl-ACPNADP+ oxidoreductase | 8-methyl-3-oxo-nonanoyl-ACP + H+ + NADPH <-> 8-methyl-3-hydroxy-nonanoyl-ACP + NADP+ | cytosol | 1.1.1.100 | BE93_RS16610 or BE93_RS15825 | -
8-methyl-nonanoyl-ACPmalonyl-[acyl-carrier-protein] C-acyltransferase (decarboxylating) | 8-methyl-nonanoyl-ACP + H+ + Malonyl-[acyl-carrier protein] -> 10-methyl-3-oxo-undecanoyl-ACP + acyl carrier protein + CO2 | cytosol | 2.3.1.41 | BE93_RS15835 and (BE93_RS15815 or BE93_RS16590) | -
10-methyl-3-oxo-undecanoyl-ACPNADP+ oxidoreductase | 10-methyl-3-oxo-undecanoyl-ACP + H+ + NADPH <-> 10-methyl-3-hydroxy-undecanoyl-ACP + NADP+ | cytosol | 1.1.1.100 | BE93_RS16610 or BE93_RS15825 | -
beta-ketoacyl-ACP synthase | Acetyl-ACP + H+ + Malonyl-[acyl-carrier protein] -> acyl carrier protein + Acetoacetyl-ACP + CO2 | cytosol | 2.3.1.41 | ((BE93_RS15815 or BE93_RS16590) and BE93_RS15835) or BE93_RS08410 | -
3-oxoacyl-[acyl-carrier-protein] reductase (n-C4:0) | Acetoacetyl-ACP + H+ + NADPH <-> (3R)-3-Hydroxyacyl-[acyl-carrier protein] + NADP+ | cytosol | 1.1.1.100 | BE93_RS15825 or BE93_RS16610 | -
3-hydroxyacyl-[acyl-carrier-protein] dehydratase (n-C4:0) | (3R)-3-Hydroxyacyl-[acyl-carrier protein] -> But-2-enoyl-[acyl-carrier protein] + H2O | cytosol | 4.2.1.59 | - | -
enoyl-[acyl-carrier-protein] reductase (NADH) (n-C4:0) | But-2-enoyl-[acyl-carrier protein] + H+ + NADH -> Butyryl-ACP (n-C4:0ACP) + NAD+ | cytosol | 1.3.1.9 | BE93_RS14090 | -
12-methyl-trans-tridec-2-enoyl-ACPNAD+ oxidoreductase (A-specific) | 12-methyl-trans-tridec-2-enoyl-ACP + H+ + NADH -> 12-methyl-tridecanoyl-ACP + NAD+ | cytosol | 1.3.1.9 | BE93_RS14090 | -
14-methyl-trans-pentadec-2-enoyl-ACPNAD+ oxidoreductase (A-specific) | 14-methyl-trans-pentadec-2-enoyl-ACP + H+ + NADH -> 14-methyl-pentadecanoyl-ACP + NAD+ | cytosol | 1.3.1.9 | BE93_RS14090 | -
4-methyl-trans-pent-2-enoyl-ACPNAD+ oxidoreductase (A-specific) | 4-methyl-trans-pent-2-enoyl-ACP + H+ + NADH -> 4-methyl-pentanoyl-ACP + NAD+ | cytosol | 1.3.1.9 | BE93_RS14090 | -
6-methyl-trans-hept-2-enoyl-ACPNAD+ oxidoreductase (A-specific) | 6-methyl-trans-hept-2-enoyl-ACP + H+ + NADH -> 6-methyl-heptanoyl-ACP + NAD+ | cytosol | 1.3.1.9 | BE93_RS14090 | -
8-methyl-trans-non-2-enoyl-ACPNAD+ oxidoreductase (A-specific) | 8-methyl-trans-non-2-enoyl-ACP + H+ + NADH -> 8-methyl-nonanoyl-ACP + NAD+ | cytosol | 1.3.1.9 | BE93_RS14090 | -
3-hydroxyacyl-CoA dehydratase (3-hydroxyisobutyryl-CoA) | 2-Methylprop-2-enoyl-CoA + H2O -> (S)-3-Hydroxyisobutyryl-CoA | cytosol | 4.2.1.17 | BE93_RS00940 or BE93_RS08330 | -
2-Methylprop-2-enoyl-CoA (2-Methylbut-2-enoyl-CoA) | 2-methylcrotonoyl-CoA(4-) + H2O <-> (2S,3S)-3-hydroxy-2-methylbutanoyl-CoA(4-) | cytosol | 4.2.1.17 | BE93_RS08330 or BE93_RS00940 | -
3-hydroxyacyl-CoA dehydrogenase (2-Methylacetoacetyl-CoA) | (2S,3S)-3-hydroxy-2-methylbutanoyl-CoA(4-) + NAD+ <-> 2-methylacetoacetyl-CoA(4-) + H+ + NADH | cytosol | 1.1.1.35 | (unknown gene and (BE93_RS08330 or BE93_RS00940)) or (BE93_RS00940 or BE93_RS08330) | -
Fatty-Acid- Coenzyme A Ligase (Tetradecanoate) | ATP + CoA + tetradecanoate (n-C14:0) -> AMP + Diphosphate + Tetradecanoyl-CoA (n-C14:0CoA) | cytosol | 6.2.1.3 | WP_000954308.1 or BE93_RS11400 | -
C160 Fatty Acid Activation | ATP + CoA + Hexadecanoate (n-C16:0) -> AMP + Palmitoyl-CoA (n-C16:0CoA) + Diphosphate | cytosol | 6.2.1.3 | BE93_RS11400 or WP_000954308.1 | -
Fatty-Acid- Coenzyme A Ligase (Hexadecenoate) | ATP + CoA + Hexadecenoate (n-C16:1) <-> AMP + Hexadecenoyl-CoA (n-C16:1CoA) + Diphosphate | cytosol | - | BE93_RS11400 or WP_000954308.1 | -
C180 Fatty Acid Activation | ATP + CoA + octadecanoate (n-C18:0) -> AMP + Diphosphate + Stearoyl-CoA (n-C18:0CoA) | cytosol | 6.2.1.3 | BE93_RS11400 or WP_000954308.1 | -
C181 Fatty Acid Activation | ATP + CoA + octadecenoate (n-C18:1) -> AMP + Octadecenoyl-CoA (n-C18:1CoA) + Diphosphate | cytosol | 6.2.1.3 | WP_000954308.1 or BE93_RS11400 | -
fatty-acid--CoA ligase (ANTEISO15) | ATP + CoA + Fatty acid (Anteiso-C15:0) <-> fa4coa,Anteiso-C15:0 CoA Anteisopentadecanoyl-CoA + AMP + Diphosphate | cytosol | 6.2.1.3 | BE93_RS11400 or WP_000954308.1 | -
fatty-acid--CoA ligase (ANTEISO17) | ATP + CoA + Fatty acid (Anteiso-C17:0) <-> fa12coa,Anteiso-C17:0 CoA Anteisoheptadecanoyl-CoA + AMP + Diphosphate | cytosol | 6.2.1.3 | BE93_RS11400 or WP_000954308.1 | -
fatty-acid--CoA ligase (ISO14) | ATP + CoA + Fatty acid (Iso-C14:0) <-> AMP + fa1coa,Iso-C14:0 CoA Isotetradecanoyl-CoA + Diphosphate | cytosol | 6.2.1.3 | WP_000954308.1 or BE93_RS11400 | -
fatty-acid--CoA ligase (ISO15) | ATP + CoA + Fatty acid (Iso-C15:0) <-> AMP + fa3coa,Iso-C15:0 CoA Isopentadecanoyl-CoA + Diphosphate | cytosol | 6.2.1.3 | BE93_RS11400 or WP_000954308.1 | -
fatty-acid--CoA ligase (ISO16) | ATP + CoA + Fatty acid (iso-C16:0) <-> AMP + fa6coa,Iso-C16:0 CoA Isohexadecanoyl-CoA + Diphosphate | cytosol | 6.2.1.3 | BE93_RS11400 or WP_000954308.1 | -
fatty-acid--CoA ligase (ISO17) | ATP + CoA + Fatty acid (Iso-C17:0) <-> AMP + fa11coa, Iso-C17:0 CoA Isoheptadecanoyl-CoA + Diphosphate | cytosol | 6.2.1.3 | BE93_RS11400 or WP_000954308.1 | -
3-hydroxyacyl-CoA dehydrogenase (acetoacetyl-CoA) | Acetoacetyl-CoA + H+ + NADH <-> (S)-3-hydroxybutanoyl-CoA(4-) + NAD+ | cytosol | 1.1.1.35 | (unknown gene and (BE93_RS08330 or BE93_RS00940)) or (BE93_RS00940 or BE93_RS08330) | -
3-hydroxyacyl-CoA dehydratase (3-hydroxybutanoyl-CoA) | (S)-3-hydroxybutanoyl-CoA(4-) <-> crotonoyl-CoA(4-) + H2O | cytosol | 4.2.1.17 | BE93_RS00940 or BE93_RS08330 | -
3-hydroxyacyl-CoA dehydrogenase (3-oxohexanoyl-CoA) | 3-Oxohexanoyl-CoA + H+ + NADH <-> (S)-3-Hydroxyhexanoyl-CoA + NAD+ | cytosol | 1.1.1.35 | ((BE93_RS00940 or BE93_RS08330) and unknown gene) or (BE93_RS00940 or BE93_RS08330) | -
3-hydroxyacyl-CoA dehydrogenase (3-oxooctanoyl-CoA) | 3-Oxooctanoyl-CoA + H+ + NADH <-> (S)-3-Hydroxyoctanoyl-CoA + NAD+ | cytosol | 1.1.1.35 | (unknown gene and (BE93_RS08330 or BE93_RS00940)) or (BE93_RS00940 or BE93_RS08330) | -
3-hydroxyacyl-CoA dehydratase (3-hydroxyoctanoyl-CoA) | (S)-3-Hydroxyoctanoyl-CoA <-> H2O + trans-Oct-2-enoyl-CoA | cytosol | 4.2.1.17 | BE93_RS08330 or BE93_RS00940 | -
3-hydroxyacyl-CoA dehydrogenase (3-oxodecanoyl-CoA) | 3-Oxodecanoyl-CoA + H+ + NADH <-> (S)-3-Hydroxydecanoyl-CoA + NAD+ | cytosol | 1.1.1.35 | ((BE93_RS08330 or BE93_RS00940) and unknown gene) or (BE93_RS00940 or BE93_RS08330) | -
3-hydroxyacyl-CoA dehydratase (3-hydroxydecanoyl-CoA) | (S)-3-Hydroxydecanoyl-CoA <-> trans-Dec-2-enoyl-CoA + H2O | cytosol | 4.2.1.17 | BE93_RS08330 or BE93_RS00940 | -
3-hydroxyacyl-CoA dehydrogenase (3-oxododecanoyl-CoA) | 3-Oxododecanoyl-CoA + H+ + NADH <-> (S)-3-Hydroxydodecanoyl-CoA + NAD+ | cytosol | 1.1.1.35 | ((BE93_RS08330 or BE93_RS00940) and unknown gene) or (BE93_RS00940 or BE93_RS08330) | -
3-hydroxyacyl-CoA dehydratase (3-hydroxydodecanoyl-CoA) | (S)-3-Hydroxydodecanoyl-CoA <-> trans-Dodec-2-enoyl-CoA + H2O | cytosol | 4.2.1.17 | BE93_RS00940 or BE93_RS08330 | -
3-hydroxyacyl-CoA dehydrogenase (3-oxotetradecanoyl-CoA) | 3-Oxotetradecanoyl-CoA + H+ + NADH <-> (S)-3-Hydroxytetradecanoyl-CoA + NAD+ | cytosol | 1.1.1.35 | ((BE93_RS08330 or BE93_RS00940) and unknown gene) or (BE93_RS00940 or BE93_RS08330) | -
3-hydroxyacyl-CoA dehydratase (3-hydroxytetradecanoyl-CoA) | (S)-3-Hydroxytetradecanoyl-CoA <-> H2O + trans-Tetradec-2-enoyl-CoA | cytosol | 4.2.1.17 | BE93_RS00940 or BE93_RS08330 | -
3-hydroxyacyl-CoA dehydrogenase (3-oxohexadecanoyl-CoA) | 3-oxopalmitoyl-CoA(4-) + H+ + NADH <-> (S)-3-Hydroxyhexadecanoyl-CoA + NAD+ | cytosol | 1.1.1.35 | (unknown gene and (BE93_RS00940 or BE93_RS08330)) or (BE93_RS00940 or BE93_RS08330) | -
3-hydroxyacyl-CoA dehydratase (3-hydroxyhexadecanoyl-CoA) | (S)-3-Hydroxyhexadecanoyl-CoA <-> H2O + trans-Hexadec-2-enoyl-CoA | cytosol | 4.2.1.17 | BE93_RS00940 or BE93_RS08330 | -
3-hydroxyadipyl-CoA dehydrogenase (NADH) | (3S)-3-Hydroxyadipyl-CoA + NAD+ -> H+ + NADH + 3-Oxoadipyl-CoA | cytosol | 1.1.1.35 | ((BE93_RS08330 or BE93_RS00940) and unknown gene) or (BE93_RS00940 or BE93_RS08330) | -
Palmitoyl Coenzyme A Hydrolase | docosanoylcoa + H2O <-> CoA + Behenic acid + H+ | cytosol | - | BE93_RS20485 or BE93_RS09195 | -
Palmitoyl Coenzyme A Hydrolase | H2O + tetracosanoyl-CoA (n-C24:0CoA) <-> CoA + H+ + lignocerate | cytosol | 3.1.2.2 | BE93_RS09195 or BE93_RS20485 | -
RE3237 | H2O + nervonyl coenzyme A <-> CoA + H+ + nervonate | cytosol | - | BE93_RS09195 or BE93_RS20485 | -
RE3238 | 11-cis-eicosenoyl-CoA + H2O <-> Eicosenoic acid + CoA + H+ | cytosol | - | BE93_RS09195 or BE93_RS20485 | -
RE3239 | cis-13-docosenoyl-CoA + H2O <-> CoA + docosenoic acid (C22:1) + H+ | cytosol | - | BE93_RS09195 or BE93_RS20485 | -

Subsystem: Fatty acid synthesis